Path2Models BMID000000140860: D-Glutamine and D-glutamate metabolism
Organism: Myxococcus xanthus (strain DK 1622)
6 reactions and 19 genes.
The model assigns no subsystems; reactions are grouped by the KEGG pathway of their KEGG reaction, so a group may be only a fragment of its pathway. Arrows are two-way because the pipeline did not curate directions.

- H(+) + ADP + phosphate + UDP-N-acetylmuramoyl-L-alanyl-D-glutamate(4-) ⇌ UDP-N-acetylmuramoyl-L-alaninate(3-) + ATP + D-glutamate in the intracellular. UDP-N-acetylmuramoyl-L-alanine:D-glutamate ligase(ADP-forming) (EC 6.3.2.9), encoded by murD or MetaCyc_GIWU_5564_MONOMER.
- L-glutamate ⇌ D-glutamate in the intracellular. glutamate racemase (EC 5.1.1.3), encoded by murI or MetaCyc_GIWU_5708_MONOMER.
- H(+) + UDP-N-acetylmuramoyl-L-alaninate(3-) + ADP + phosphate ⇌ ATP + L-alanine zwitterion + UDP-N-acetyl-alpha-D-muramate in the intracellular. UDP-N-acetylmuramate:L-alanine ligase (ADP-forming) (EC 6.3.2.8), encoded by murC or MetaCyc_GIWU_5561_MONOMER.
- H2O + L-glutamine zwitterion ⇌ NH4(+) + L-glutamate in the intracellular. L-Glutamine amidohydrolase (EC 1.4.1.13, 1.4.7.1, 3.5.1.2, 3.5.1.38, 4.3.3.6, 6.3.5.4, 6.3.5.5), encoded by MXAN_RS04380 or MXAN_RS27285 or MetaCyc_GIWU_297_MONOMER or MetaCyc_GIWU_3884_MONOMER or MetaCyc_GIWU_3885_MONOMER or MetaCyc_GIWU_3358_MONOMER or MetaCyc_GIWU_3481_MONOMER.
- H2O + NAD(+) + L-glutamate ⇌ H(+) + NADH(2-) + NH4(+) + 2-oxoglutarate in the intracellular. L-glutamate:NAD+ oxidoreductase (deaminating) (EC 1.4.1.2, 1.4.1.3, 1.4.1.4), encoded by MXAN_RS28475 or MXAN_RS02570 or MXAN_RS16395 or gltB or MXAN_RS19035.
- H2O + NADP(+) + L-glutamate ⇌ H(+) + NH4(+) + 2-oxoglutarate + NADPH in the intracellular. L-Glutamate:NADP+ oxidoreductase (deaminating) (EC 1.4.1.13, 1.4.1.2, 1.4.1.3, 1.4.1.4), encoded by MXAN_RS28475 or MXAN_RS02570 or MXAN_RS16395 or gltB or MXAN_RS19035 or MetaCyc_GIWU_5830_MONOMER or MetaCyc_GIWU_3884_MONOMER or MetaCyc_GIWU_3885_MONOMER.